Bacillus methanolicus MGA3 (MSB4MCF/Microbial-Cell-Factories): Anaplerotic Reactions
Organism: Bacillus methanolicus MGA3
5 reactions and 6 genes.
The model file names no subsystems; reactions are grouped by the subsystem or pathway that their identifiers have in BiGG, VMH, KEGG or MetaCyc, so a group may be only a fragment of its pathway.

1. Isocitrate lyase (ICL), EC 4.1.3.1
   Isocitrate → Glyoxylate + Succinate  (cytosol)
   Genes: BMMGA3_RS01755

2. malate synthase (MALS), EC 2.3.3.9
   Acetyl-CoA + Glyoxylate + H2O → CoA + H+ + L-Malate  (cytosol)
   Genes: BMMGA3_RS01750

3. malic enzyme (NADP) (ME2), EC 1.1.1.40
   L-Malate + NADP+ → CO2 + NADPH + Pyruvate  (cytosol)
   Genes: BMMGA3_RS12650

4. inorganic diphosphatase (PPA), EC 3.6.1.1
   H2O + Diphosphate → H+ + 2 Phosphate  (cytosol)
   Genes: BMMGA3_RS14070 or BMMGA3_RS14275

5. phosphoenolpyruvate carboxykinase (PPCK), EC 4.1.1.49
   ATP + Oxaloacetate → ADP + CO2 + Phosphoenolpyruvate  (cytosol)
   Genes: BMMGA3_RS13120